One subsystem of Path2Models BMID000000142290, a genome-scale metabolic model of Deinococcus gobiensis (strain DSM 21396 / JCM 16679 / CGMCC 1.7299 / I-0): 25 reactions and 34 genes.
The model assigns no subsystems; reactions are grouped by the KEGG pathway of their KEGG reaction, so a group may be only a fragment of its pathway. Arrows are two-way because the pipeline did not curate directions.

1. D-fructose-1,6-bisphosphate D-glyceraldehyde-3-phosphate-lyase (glycerone-phosphate-forming), EC 4.1.2.13
   D-fructofuranose 1,6-bisphosphate(4-) <=> D-glyceraldehyde 3-phosphate + glycerone phosphate  (intracellular)
   Genes: DGo_CA0429
   KEGG R01068, R01070

2. ATP:D-fructose-6-phosphate 1-phosphotransferase, EC 2.7.1.11
   H(+) + D-fructofuranose 1,6-bisphosphate(4-) + ADP <=> ATP + beta-D-fructofuranose 6-phosphate(2-)  (intracellular)
   Genes: DGo_CA0828 or DGo_CA2599
   KEGG R00756, R04779

3. D-Fructose-1,6-bisphosphate 1-phosphohydrolase, EC 3.1.3.11
   H2O + D-fructofuranose 1,6-bisphosphate(4-) <=> beta-D-fructofuranose 6-phosphate(2-) + phosphate  (intracellular)
   Genes: DGo_CA2599 or DGo_CA0828
   KEGG R00762, R04780

4. acetyl-CoA:phosphate acetyltransferase, EC 2.3.1.8
   CoA + acetyl phosphate(2-) <=> acetyl-CoA(4-) + phosphate  (intracellular)
   Genes: DGo_CA0065
   KEGG R00230

5. Acetate:CoA ligase (AMP-forming), EC 6.2.1.1
   diphosphate(3-) + AMP + acetyl-CoA(4-) <=> CoA + acetate + ATP  (intracellular)
   Genes: DGo_CA0257
   KEGG R00235

6. ATP:acetate phosphotransferase, EC 2.7.2.1, 2.7.2.15
   acetyl phosphate(2-) + ADP <=> acetate + ATP  (intracellular)
   Genes: DGo_CA0064
   KEGG R00315

7. pyruvate:ferredoxin 2-oxidoreductase (CoA-acetylating), EC 1.2.7.-, 1.2.7.1
   H(+) + CO(2) + reduced ferredoxin + acetyl-CoA(4-) <=> CoA + oxidized ferredoxin + pyruvate  (intracellular)
   Genes: DGo_CA0088 or DGo_CA0210 or DGo_CA0358 or DGo_CA0540 or DGo_CA0541 or DGo_CA2091 or DGo_CA2092
   KEGG R01196

8. carbon-monoxide,water:ferredoxin oxidoreductase, EC 1.2.7.4
   CO(2) + reduced ferredoxin <=> oxidized ferredoxin + H2O + carbon monoxide(1+)  (intracellular)
   Genes: DGo_CA2532 or DGo_CA2534
   KEGG R07157

9. carbon monoxide dehydrogenase/acetyl-CoA synthase (CODH/ACS), EC 1.2.7.4, 1.2.99.2, 2.1.1.245, 2.3.1.-, 2.3.1.169
   H(+) + acetyl-CoA(4-) + 5,6,7,8-tetrahydromethanopterin(3-) <=> CoA + 5-methyl-5,6,7,8-tetrahydromethanopterin + carbon monoxide(1+)  (intracellular)
   Genes: DGo_CA2532 or DGo_CA2534
   KEGG R09096

10. ATP:pyruvate,water phosphotransferase, EC 2.7.9.2
   H2O + pyruvate + ATP <=> 2 H(+) + AMP + phosphoenolpyruvate + phosphate  (intracellular)
   Genes: DGo_PB0315 or DGo_CA0004
   KEGG R00199

11. 2-phospho-D-glycerate hydro-lyase (phosphoenolpyruvate-forming), EC 4.2.1.11
   H2O + phosphoenolpyruvate <=> 2-phospho-D-glycerate  (intracellular)
   Genes: DGo_CA0003
   KEGG R00658

12. 2-Phospho-D-glycerate 2,3-phosphomutase, EC 5.4.2.1, 5.4.2.4
   3-phospho-D-glycerate <=> 2-phospho-D-glycerate  (intracellular)
   Genes: DGo_CA0199 or DGo_CA0246 or DGo_CA1071 or DGo_CA2185
   KEGG R01518

13. phosphate:oxaloacetate carboxy-lyase (adding phosphate;phosphoenolpyruvate-forming), EC 4.1.1.31
   H(+) + oxaloacetate + phosphate <=> CO(2) + H2O + phosphoenolpyruvate  (intracellular)
   Genes: DGo_CA1493 or DGo_CA1649
   KEGG R00345

14. Formate:NAD+ oxidoreductase, EC 1.2.1.2
   formate + NAD(+) <=> NADH(2-) + CO(2)  (intracellular)
   Genes: DGo_CA1324
   KEGG R00519

15. formate:NADP+ oxidoreductase, EC 1.2.1.2, 1.2.1.43
   formate + NADP(+) <=> CO(2) + NADPH  (intracellular)
   Genes: DGo_CA1324
   KEGG R00134

16. (S)-malate:NAD+ oxidoreductase, EC 1.1.1.299, 1.1.1.37, 1.1.1.38
   H(+) + NADH(2-) + oxaloacetate <=> NAD(+) + (S)-malate  (intracellular)
   Genes: DGo_CA2493
   KEGG R00342

17. 3-Phospho-D-glycerate:NAD+ 2-oxidoreductase, EC 1.1.1.95
   H(+) + NADH(2-) + 3-phospho-hydroxypyruvate <=> 3-phospho-D-glycerate + NAD(+)  (intracellular)
   Genes: DGo_CA2143
   KEGG R01513

18. D-Glycerate:NAD+ 2-oxidoreductase, EC 1.1.1.26, 1.1.1.29, 1.1.1.79, 1.1.1.81
   H(+) + NADH(2-) + 3-hydroxypyruvate <=> D-glycerate + NAD(+)  (intracellular)
   Genes: DGo_CA1302
   KEGG R01388

19. methanol:NAD+ oxidoreductase, EC 1.1.1.244
   H(+) + NADH(2-) + formaldehyde <=> methanol + NAD(+)  (intracellular)
   Genes: DGo_CA1736 or DGo_PA0314
   KEGG R00605

20. Methanol:oxygen oxidereductase, EC 1.1.3.13
   hydrogen peroxide + formaldehyde <=> methanol + dioxygen  (intracellular)
   Genes: DGo_CA1736 or DGo_PA0314
   KEGG R00608

21. methanol:ferricytochrome-c oxidoreductase, EC 1.1.2.7
   2 H(+) + 2 ferrocytochrome c + formaldehyde <=> methanol + 2 ferricytochrome c  (intracellular)
   Genes: DGo_CA1736 or DGo_PA0314
   KEGG R01146

22. (R)-2-phospho-3-sulfolactate phosphohydrolase, EC 3.1.3.71
   (2R)-2-O-phosphonato-3-sulfonatolactate(4-) + H2O <=> (R)-3-sulfolactate + phosphate  (intracellular)
   Genes: DGo_CA1668
   KEGG R05789

23. L-Serine:glyoxylate aminotransferase, EC 2.6.1.45
   L-serine + glyoxylate <=> glycine + 3-hydroxypyruvate  (intracellular)
   Genes: DGo_CA1580 or DGo_CA2693
   KEGG R00588

24. 5,10-Methylenetetrahydrofolate:glycine hydroxymethyltransferase, EC 2.1.2.1
   (6R)-5,10-methylenetetrahydrofolate + H2O + glycine <=> L-serine + (6S)-5,6,7,8-tetrahydrofolate  (intracellular)
   Genes: DGo_CA2693 or DGo_CA0483
   KEGG R00945

25. 5,10-methylenetetrahydromethanopterin:glycine hydroxymethyltransferase, EC 2.1.2.-, 2.1.2.1
   H2O + glycine + 5,10-methylenetetrahydromethanopterin(3-) <=> L-serine + 5,6,7,8-tetrahydromethanopterin(3-)  (intracellular)
   Genes: DGo_CA2693
   KEGG R09099

Subsystem: Methane metabolism